pentose phosphate pathway (partial) in an organism or community that the file does not name
Subsystem of Cecum.out.p_ctg.gfa.seq.fa.len.circular.fa.085 (ParkinsonLab/ChickenGIT_modeling), a genome-scale metabolic model of an organism or community that the file does not name. It holds 9 reactions and 1 gene.

reaction | equation | compartment | EC | gene rule | PMID
D-Fructose 6-phosphate:D-glyceraldehyde-3-phosphate glycolaldehyde transferase | D-fructose-6-phosphate + Glyceraldehyde3-phosphate <=> D-Xylulose5-phosphate + D-Erythrose4-phosphate | cytosol | 2.2.1.1 | Cecum_out_p_ctg_gfa_seq_fa_len_circular__422816_420852 | -
Sedoheptulose-7-phosphate:D-glyceraldehyde-3-phosphate glycolaldehyde transferase | Glyceraldehyde3-phosphate + Sedoheptulose7-phosphate <=> ribose-5-phosphate + D-Xylulose5-phosphate | cytosol | 2.2.1.1 | Cecum_out_p_ctg_gfa_seq_fa_len_circular__422816_420852 | -
sedoheptulose-7-phosphate:D-glyceraldehyde-3-phosphate glycolaldehydetransferase | ribose-5-phosphate + Aminofructose 6-phosphate <=> Sedoheptulose7-phosphate + Iminoerythrose 4-phosphate | cytosol | 2.2.1.1 | Cecum_out_p_ctg_gfa_seq_fa_len_circular__422816_420852 | -
D-Sedoheptulose-7-phosphate:thiamin diphosphate glycolaldehydetransferase | Sedoheptulose7-phosphate + TPP <=> ribose-5-phosphate + 2-(1,2-Dihydroxyethyl)-TPP | cytosol | 2.2.1.1 | Cecum_out_p_ctg_gfa_seq_fa_len_circular__422816_420852 | -
D-xylulose-5-phosphate:thiamin diphosphate glycolaldehydetransferase | D-Xylulose5-phosphate + TPP <=> Glyceraldehyde3-phosphate + 2-(1,2-Dihydroxyethyl)-TPP | cytosol | 2.2.1.1 | Cecum_out_p_ctg_gfa_seq_fa_len_circular__422816_420852 | -
Sedoheptulose-7-phosphate:D-glyceraldehyde-3-phosphate glycolaldehyde transferase | Glyceraldehyde3-phosphate + Sedoheptulose7-phosphate <=> D-Xylulose5-phosphate + alpha-D-Ribose 5-phosphate | cytosol | 2.2.1.1 | Cecum_out_p_ctg_gfa_seq_fa_len_circular__422816_420852 | -
beta-D-Fructose 6-phosphate:D-glyceraldehyde-3-phosphate glycolaldehyde transferase | Glyceraldehyde3-phosphate + 6-O-phosphonato-beta-D-fructofuranose <=> D-Xylulose5-phosphate + D-Erythrose4-phosphate | cytosol | 2.2.1.1 | Cecum_out_p_ctg_gfa_seq_fa_len_circular__422816_420852 | -
sedoheptulose-7-phosphate:D-glyceraldehyde-3-phosphate glycolaldehydetransferase | Aminofructose 6-phosphate + alpha-D-Ribose 5-phosphate <=> Sedoheptulose7-phosphate + Iminoerythrose 4-phosphate | cytosol | 2.2.1.1 | Cecum_out_p_ctg_gfa_seq_fa_len_circular__422816_420852 | -
D-Sedoheptulose-7-phosphate:thiamin diphosphate glycolaldehydetransferase | Sedoheptulose7-phosphate + TPP <=> 2-(1,2-Dihydroxyethyl)-TPP + alpha-D-Ribose 5-phosphate | cytosol | 2.2.1.1 | Cecum_out_p_ctg_gfa_seq_fa_len_circular__422816_420852 | -